filtered-Reactions.tbl (DriesClose/Validation-PaRMMoSaHN): bile acid 7beta-dehydroxylation
Organism: an organism or community that the file does not name
6 reactions and 5 genes.

1. BAIAEUBSP-RXN (rxn36658_c0), EC 1.1.1.395
   NAD + Choloyl-CoA <=> 2 H+ + NADH + 3-dehydrocholoyl-CoA  (cytosol)
   Genes: EGBHEG_00545

2. 3-dehydro-bile acid Δ4,6-reductase (rxn41554_c0), EC 1.3.1.116
   H+ + NADH + 12alpha-Hydroxy-3-oxochola-4,6-dienoate => NAD + 12-alpha-hydroxy-3 oxochol-4-enoate  (cytosol)
   Genes: EGBHEG_00910 or EGBHEG_04930 or EGBHEG_12350

3. rxn43871_c0, EC 1.3.1.114
   H+ + NADH + 12-alpha-hydroxy-3 oxochol-4-enoate => NAD + (5beta,12alpha)-12-hydroxy-3-oxocholan-24-oate  (cytosol)
   Genes: EGBHEG_11755

4. 3-hydroxy bile acid-CoA-ester 3-dehydrogenase (rxn46416_c0), EC 1.1.1.395
   NAD + Chenodeoxycholoyl-CoA <=> 2 H+ + NADH + 3-dehydrochenodeoxycholoyl-CoA  (cytosol)
   Genes: EGBHEG_00545

5. 3-dehydro-bile acid Δ4,6-reductase (rxn90081_c0), EC 1.3.1.116
   H+ + NADH + 3-oxochol-4,6-dienoate-c0 => NAD + 3-oxochol-4-en-24-oate-c0  (cytosol)
   Genes: EGBHEG_00910 or EGBHEG_04930 or EGBHEG_12350

6. 3-dehydro-bile acid Δ4,6-reductase (rxn90082_c0), EC 1.3.1.114
   H+ + NADH + 3-oxochol-4-en-24-oate-c0 => NAD + 3-Oxo-5beta-cholanate  (cytosol)
   Genes: EGBHEG_11755

Genes: EGBHEG_00545, EGBHEG_00910, EGBHEG_04930, EGBHEG_12350, EGBHEG_11755